# Flagellar assembly - Sphingomonas sp. MS122
KEGG pathway spms02040
Organism: Sphingomonas sp. MS122 (Prokaryotes > Bacteria > Alphaproteobacteria > Sphingomonas)
The steps and any description are KEGG's general ones. This genome's genes are matched to them by orthology.
Only part of this genome's gene assignments is listed here.
Class: Cellular Processes > Cell motility

Genes:
flgB (ACO227_05865): flagellar basal-body rod protein FlgB [K02387]
flgC (ACO227_05870): flagellar basal-body rod protein FlgC [K02388]
flgG (ACO227_05890): flagellar basal-body rod protein FlgG [K02392]
flgK (ACO227_05910): flagellar hook-associated protein 1 [K02396]
flhA (ACO227_05830): flagellar biosynthesis protein FlhA [K02400]
flhB (ACO227_05730): flagellar biosynthesis protein FlhB [K02401]
fliD (ACO227_05725): flagellar hook-associated protein 2 [K02407]
fliE (ACO227_05800): flagellar hook-basal body complex protein FliE [K02408]
fliF (ACO227_05795): flagellar M-ring protein FliF [K02409]
fliP (ACO227_05745): flagellar biosynthesis protein FliP [K02419]
rpoD (ACO227_14570): RNA polymerase primary sigma factor [K03086]
rpoN (ACO227_08090): RNA polymerase sigma-54 factor [K03092]
